penicillin breakdown in an organism or community that the file does not name
Subsystem of SRR9220223.asm1 (Gibbons-Lab/2021_microbiome_course_data), a genome-scale metabolic model of an organism or community that the file does not name. It holds 3 reactions and 4 genes.
The model file names no subsystems; reactions are grouped by the subsystem or pathway that their identifiers have in BiGG, VMH, KEGG or MetaCyc, so a group may be only a fragment of its pathway.

- 6 Aminopenicillanic acid [extracellular space] <-> 6 Aminopenicillanic acid [periplasm]. 6 aminopenicillanic acid transport via outer membrane porin, encoded by k141_134_25 or k141_23_21 or k141_278_20 or k141_304_1.
- H2O + Penicillin G C16H18N2O4S <-> 6 Aminopenicillanic acid + Phenylacetic acid in the periplasm. Penicillin Amidase (EC 3.5.1.11), no gene assigned.
- Penicillin G C16H18N2O4S [extracellular space] <-> Penicillin G C16H18N2O4S [periplasm]. Penicillin transport via outer membrane porin, encoded by k141_134_25 or k141_23_21 or k141_278_20 or k141_304_1.

Genes: k141_134_25, k141_23_21, k141_278_20, k141_304_1